Primary bile acid biosynthesis in Gardnerella vaginalis
Subsystem of 2702.92 (emmamglass/bacterialvaginosis_interactions), a genome-scale metabolic model of Gardnerella vaginalis. It holds 4 reactions and 1 gene.
The model file names no subsystems; reactions are grouped by the subsystem or pathway that their identifiers have in BiGG, VMH, KEGG or MetaCyc, so a group may be only a fragment of its pathway.
Identifiers like metg:HT051_02635 are KEGG genes, often of other species, which seem to stand in for this genome's matching genes.

- Glycochenodeoxycholate + H2O <=> Glycine + Chenodiol in the cytosol. Glycochenodeoxycholate amidohydrolase (EC 3.5.1.24), encoded by metg:HT051_02635.
- Glycocholate + H2O <=> Cholate + Glycine in the cytosol. Glycocholate amidohydrolase (EC 3.5.1.24), encoded by metg:HT051_02635.
- Taurocholate + H2O <=> Taurine + Cholate in the cytosol. Taurocholate amidohydrolase (EC 3.5.1.24), encoded by metg:HT051_02635.
- Taurochenodeoxycholate + H2O <=> Taurine + Chenodiol in the cytosol. chenodeoxycholoyltaurine amidohydrolase (EC 3.5.1.24, 3.5.1.74), encoded by metg:HT051_02635.